Transport in an organism or community that the file does not name (part 2 of 2)
Subsystem of SRR9219867.asm1 (Gibbons-Lab/2021_microbiome_course_data), a genome-scale metabolic model of an organism or community that the file does not name. It holds 221 reactions and 260 genes.
The model file names no subsystems; reactions are grouped by the subsystem or pathway that their identifiers have in BiGG, VMH, KEGG or MetaCyc, so a group may be only a fragment of its pathway.

- ATP [cytosol] + H2O [cytosol] + Lysine-glutamine-glycine tripeptide [extracellular space] => ADP [cytosol] + H+ [cytosol] + Lysine-glutamine-glycine tripeptide [cytosol] + Phosphate [cytosol]. Tripeptide transport, encoded by k141_234_62.
- H+ [extracellular space] + L-Lysine [cytosol] => H+ [cytosol] + L-Lysine [extracellular space]. L lysine transport out via proton antiport reversible, encoded by k141_105_1 or k141_84_56. MetaNetX MNXR101267.
- ATP [cytosol] + H2O [cytosol] + Maltoheptaose [extracellular space] => ADP [cytosol] + H+ [cytosol] + Maltoheptaose [cytosol] + Phosphate [cytosol]. MALTHPabc, encoded by k141_239_8 and k141_247_64. MetaNetX MNXR101352.
- ATP [cytosol] + H2O [cytosol] + Maltohexaose [extracellular space] => ADP [cytosol] + H+ [cytosol] + Maltohexaose [cytosol] + Phosphate [cytosol]. Maltohexaose transport via ABC system, encoded by k141_239_8 and k141_239_9 and k141_247_64. MetaNetX MNXR101353.
- ATP [cytosol] + H2O [cytosol] + Maltotriose [extracellular space] => ADP [cytosol] + H+ [cytosol] + Maltotriose [cytosol] + Phosphate [cytosol]. Maltotriose transport via ABC system (EC 3.6.3), encoded by (k141_239_10 and k141_239_8) or (k141_239_10 and k141_239_8 and k141_239_9) or (k141_239_8 and k141_239_9 and k141_247_64). MetaNetX MNXR101358.
- ATP [cytosol] + H2O [cytosol] + Maltose [extracellular space] => ADP [cytosol] + H+ [cytosol] + Maltose [cytosol] + Phosphate [cytosol]. Maltose transport via ABC system (EC 3.6.3.19), encoded by k141_187_109 or k141_239_8 or k141_247_64 or (k141_187_109 and k141_239_9) or (k141_239_10 and k141_239_8) or (k141_239_8 and k141_239_9) or (k141_239_8 and k141_247_64) or (k141_187_108 and k141_187_110 and k141_239_8) or (k141_239_10 and k141_239_8 and k141_239_9). Rhea 22132, 22133; MetaNetX MNXR101362.
- Maltose [extracellular space] + Phosphoenolpyruvate [cytosol] => Maltose 6'-phosphate [cytosol] + Pyruvate [cytosol]. Maltose transport via PEP:Pyr PTS, encoded by (k141_232_3 and k141_267_14) or (k141_267_15 and k141_273_59) or (k141_225_43 and k141_234_76 and k141_267_14). MetaNetX MNXR101363.
- H+ [extracellular space] + L-Malate [extracellular space] => H+ [cytosol] + L-Malate [cytosol]. L malate reversible transport via proton symport, encoded by k141_280_8 or k141_44_63 or k141_88_10. MetaNetX MNXR101372.
- L-Malate [extracellular space] + Sodium [extracellular space] => L-Malate [cytosol] + Sodium [cytosol]. Namalate symporter, encoded by k141_88_10. MetaNetX MNXR101368.
- L-Malate [extracellular space] + Sodium [extracellular space] => L-Malate [periplasm] + Sodium [periplasm]. Na+/malate symporter, encoded by k141_203_111. MetaNetX MNXR101368.
- D-Mannose [extracellular space] + Phosphoenolpyruvate [cytosol] => D-Mannose 6-phosphate [cytosol] + Pyruvate [cytosol]. D-mannose transport via PEP:Pyr PTS, encoded by (k141_142_23 and k141_267_14) or (k141_19_9 and k141_78_38) or (k141_226_3 and k141_5_55) or (k141_267_14 and k141_88_124) or (k141_267_14 and k141_88_125) or (k141_267_14 and k141_88_126) or (k141_78_36 and k141_88_126) or (k141_140_11 and k141_5_55 and k141_63_19) or (k141_142_23 and k141_225_43 and k141_267_14) or (k141_19_7 and k141_19_8 and k141_19_9) or (k141_19_7 and k141_19_8 and k141_53_2 and k141_78_35) or (k141_53_3 and k141_78_36 and k141_88_124 and k141_88_126). MetaNetX MNXR101401.
- ATP [cytosol] + H2O [cytosol] + Melibiose [extracellular space] => ADP [cytosol] + H+ [cytosol] + Melibiose [cytosol] + Phosphate [cytosol]. Melibiose transport via ABC system (import), encoded by k141_239_10 and k141_239_8 and k141_239_9. MetaNetX MNXR138586.
- ATP [cytosol] + H2O [cytosol] + D-Methionine [extracellular space] => ADP [cytosol] + H+ [cytosol] + D-Methionine [cytosol] + Phosphate [cytosol]. D-methionine transport via ABC system, encoded by (k141_107_14 and k141_107_15) or (k141_107_13 and k141_107_14 and k141_107_15) or (k141_107_14 and k141_107_15 and k141_137_6) or (k141_88_218 and k141_88_219 and k141_91_122). Rhea 29767, 29768; MetaNetX MNXR101472.
- ATP [cytosol] + H2O [cytosol] + L-Methionine Sulfoxide [extracellular space] => ADP [cytosol] + H+ [cytosol] + L-Methionine Sulfoxide [cytosol] + Phosphate [cytosol]. L-Methionine S-oxide transport via ABC system, encoded by k141_107_14 or (k141_107_13 and k141_107_14).
- ATP [cytosol] + H2O [cytosol] + L-methionine-R-sulfoxide [extracellular space] => ADP [cytosol] + H+ [cytosol] + L-methionine-R-sulfoxide [cytosol] + Phosphate [cytosol]. L-Methionine R-oxide transport via ABC system, encoded by k141_107_14 or (k141_107_13 and k141_107_14).
- ATP [cytosol] + H2O [cytosol] + L methionine R oxide [extracellular space] => ADP [cytosol] + H+ [cytosol] + L methionine R oxide [cytosol] + Phosphate [cytosol]. L methionine R oxide transport via ABC system, encoded by (k141_107_13 and k141_107_14 and k141_107_15) or (k141_88_218 and k141_88_219 and k141_91_122). MetaNetX MNXR101487.
- ATP [cytosol] + H2O [cytosol] + L Methionine S oxide [extracellular space] => ADP [cytosol] + H+ [cytosol] + L Methionine S oxide [cytosol] + Phosphate [cytosol]. L methionine S oxide transport via ABC system, encoded by (k141_107_13 and k141_107_14 and k141_107_15) or (k141_88_218 and k141_88_219 and k141_91_122). MetaNetX MNXR101482.
- ATP [cytosol] + H2O [cytosol] + L-Methionine [extracellular space] => ADP [cytosol] + H+ [cytosol] + L-Methionine [cytosol] + Phosphate [cytosol]. L-methionine transport via ABC system, encoded by k141_107_14 or k141_203_73 or k141_225_176 or k141_88_218 or k141_88_219 or (k141_107_13 and k141_107_14) or (k141_107_14 and k141_107_15) or (k141_107_13 and k141_107_14 and k141_107_15) or (k141_107_14 and k141_107_15 and k141_137_6) or (k141_88_218 and k141_88_219 and k141_91_122). Rhea 29779, 29780; MetaNetX MNXR101489.
- D-Mannitol [extracellular space] + Phosphoenolpyruvate [cytosol] => D-Mannitol 1-phosphate [cytosol] + Pyruvate [cytosol]. Mannitol transport via PEP:Pyr PTS, encoded by (k141_187_164 and k141_215_5) or (k141_215_5 and k141_267_14) or (k141_187_164 and k141_215_5 and k141_267_14 and k141_277_2). MetaNetX MNXR101677.
- ATP [cytosol] + H2O [cytosol] + Methanesulfonate [extracellular space] => ADP [cytosol] + H+ [cytosol] + Methanesulfonate [cytosol] + Phosphate [cytosol]. Methanesulfonate transport via ABC system, encoded by k141_14_26 and k141_222_21. MetaNetX MNXR101741.
- 4 H+ [cytosol] + Sodium [cytosol] + NADH [cytosol] + Ubiquinone-8 [cytosol] => 3 H+ [periplasm] + Sodium [periplasm] + NAD+ [cytosol] + Ubiquinol-8 [cytosol]. NADH: quinone oxidoreductas, NQR-type, encoded by k141_234_65. MetaNetX MNXR101878.
- 2 H+ [extracellular space] + Sodium [cytosol] => 2 H+ [cytosol] + Sodium [extracellular space]. Sodium proton antiporter (H:NA is 2), encoded by k141_187_13 or k141_91_90 or (k141_187_13 and k141_91_118). Rhea 29251, 29252; MetaNetX MNXR101915.
- H+ [extracellular space] + Nitrate [extracellular space] => H+ [cytosol] + Nitrate [cytosol]. Nitrate transport in via proton symport, encoded by k141_134_35 or k141_40_12. MetaNetX MNXR101993.
- H+ [periplasm] + Octadecanoate (n-C18:0) [periplasm] => H+ [cytosol] + Octadecanoate (n-C18:0) [cytosol]. Octadecanoate transport via proton symport, encoded by k141_163_14. MetaNetX MNXR102142.
- H+ [periplasm] + Octadecenoate (n-C18:1) [periplasm] => H+ [cytosol] + Octadecenoate (n-C18:1) [cytosol]. Octadecenoate transport via proton symport, encoded by k141_163_14. MetaNetX MNXR102143.
- H+ [extracellular space] + L-Phenylalanine [extracellular space] => H+ [cytosol] + L-Phenylalanine [cytosol]. L phenylalanine reversible transport via proton symport, encoded by k141_20_12 or k141_282_2. Rhea 28923, 28924; MetaNetX MNXR102635.
- ATP [cytosol] + H2O [cytosol] + Phosphate [extracellular space] => ADP [cytosol] + H+ [cytosol] + 2 Phosphate [cytosol]. Phosphate transport via ABC system (EC 3.6.3.27), encoded by k141_123_2 or k141_187_85 or k141_214_24 or k141_214_25 or k141_214_26 or (k141_203_72 and k141_214_26) or (k141_214_24 and k141_214_26) or (k141_214_25 and k141_214_26) or (k141_187_85 and k141_187_86 and k141_214_26) or (k141_187_86 and k141_214_24 and k141_214_26) or (k141_214_24 and k141_214_25 and k141_214_26). Rhea 24440, 24441; MetaNetX MNXR102870.
- 3 Sodium [extracellular space] + Phosphate [extracellular space] => 3 Sodium [cytosol] + Phosphate [cytosol]. Phosphate transport in/out via three Na+ symporter, encoded by k141_148_2. MetaNetX MNXR102874.
- ATP [cytosol] + H2O [cytosol] + Diphosphate [extracellular space] => ADP [cytosol] + H+ [cytosol] + Phosphate [cytosol] + Diphosphate [cytosol]. Diphosphate transport in via ABC system, encoded by k141_187_85 and k141_187_86 and k141_214_26. MetaNetX MNXR103111.
- H+ [extracellular space] + Diphosphate [extracellular space] => H+ [cytosol] + Diphosphate [cytosol]. Diphosphate transporter,, encoded by k141_123_2.
- ATP [cytosol] + H2O [cytosol] + Proline-histidine-glutamine tripeptide [extracellular space] => ADP [cytosol] + H+ [cytosol] + Phosphate [cytosol] + Proline-histidine-glutamine tripeptide [cytosol]. Tripeptide Opp3 transport, encoded by k141_116_10 and k141_116_7 and k141_116_8 and k141_116_9 and k141_203_50.
- ATP [cytosol] + H2O [cytosol] + L-Proline [extracellular space] => ADP [cytosol] + H+ [cytosol] + Phosphate [cytosol] + L-Proline [cytosol]. L-proline transport via ABC system, encoded by k141_203_73 or k141_225_176 or k141_228_18 or k141_46_14 or k141_88_218 or k141_88_219 or (k141_46_13 and k141_46_14) or (k141_79_22 and k141_79_23). Rhea 29815, 29816; MetaNetX MNXR103210.
- ATP [cytosol] + H2O [cytosol] + Putrescine [extracellular space] => ADP [cytosol] + H+ [cytosol] + Phosphate [cytosol] + Putrescine [cytosol]. Putrescine transport via ABC system (EC 3.6.3.31), encoded by k141_203_22 or k141_225_18 or k141_4_30 or (k141_225_18 and k141_225_20 and k141_225_21) or (k141_203_20 and k141_203_21 and k141_203_22 and k141_225_21) or (k141_203_21 and k141_225_18 and k141_225_20 and k141_225_21) or (k141_203_23 and k141_225_18 and k141_225_19 and k141_225_20). Rhea 29995, 29996; MetaNetX MNXR103338.
- Agmatine [periplasm] + Putrescine [cytosol] <=> Agmatine [cytosol] + Putrescine [periplasm]. Agmatine/putrescine antiporter (periplasm), encoded by k141_143_6. MetaNetX MNXR95553.
- H+ [extracellular space] + Riboflavin C17H20N4O6 [extracellular space] => H+ [cytosol] + Riboflavin C17H20N4O6 [cytosol]. Riboflavin transport in via proton symport, encoded by k141_220_9. MetaNetX MNXR104030.
- ATP [cytosol] + H2O [cytosol] + L-Rhamnose [extracellular space] => ADP [cytosol] + H+ [cytosol] + Phosphate [cytosol] + L-Rhamnose [cytosol]. L-rhamnose transport (ATP-dependent), encoded by k141_116_8 and k141_92_7 and k141_92_8. MetaNetX MNXR104040.
- Phosphoenolpyruvate [cytosol] + Salicin [extracellular space] => Pyruvate [cytosol] + Salicin 6-phosphate [cytosol]. Salicin transport via PEP:Pyr PTS, encoded by k141_267_14 or (k141_267_14 and k141_79_54). MetaNetX MNXR104266.
- Salicylate [extracellular space] <=> Salicylate [cytosol]. SALCt, no gene assigned.
- ATP [cytosol] + H2O [cytosol] + Serine-glutamine-glycine tripeptide [extracellular space] => ADP [cytosol] + H+ [cytosol] + Phosphate [cytosol] + Serine-glutamine-glycine tripeptide [cytosol]. Tripeptide transport, encoded by k141_234_62 or (k141_116_10 and k141_116_7 and k141_116_8 and k141_116_9 and k141_203_50).
- ATP [cytosol] + H2O [cytosol] + L-Serine [periplasm] => ADP [cytosol] + H+ [cytosol] + Phosphate [cytosol] + L-Serine [cytosol]. L-serine transport via ABC system (periplasm), encoded by k141_187_113 and k141_187_114 and k141_187_115. MetaNetX MNXR104351.
- H+ [extracellular space] + L-Serine [extracellular space] => H+ [cytosol] + L-Serine [cytosol]. L serine reversible transport via proton symport, encoded by k141_193_24 or k141_20_12 or k141_273_80 or k141_84_31. Rhea 28887, 28888; MetaNetX MNXR104352.
- H+ [extracellular space] + Shikimate [extracellular space] => H+ [cytosol] + Shikimate [cytosol]. SKMt2, encoded by k141_280_3. Rhea 28971, 28972; MetaNetX MNXR104393.
- ATP [cytosol] + H2O [cytosol] + Iron bound extracellular staphyloferrin A [extracellular space] => ADP [cytosol] + Fe2+ [cytosol] + H+ [cytosol] + Phosphate [cytosol] + Staphyloferrin A [cytosol]. Siderophore Mediated Iron Acquisition: Staphyloferrin B transport via ABC, encoded by k141_197_40 and k141_86_4 and k141_86_5 and k141_86_6.
- ATP [cytosol] + H2O [cytosol] + Staphyloferrin A [cytosol] => ADP [cytosol] + H+ [cytosol] + Phosphate [cytosol] + Staphyloferrin A [extracellular space]. Siderophore Mediated Iron Acquisition: Staphyloferrin A export, encoded by k141_197_38 and k141_197_40 and k141_43_50.
- H+ [extracellular space] + Sulfate [extracellular space] => H+ [cytosol] + Sulfate [cytosol]. Sulfate transport in via proton symport, encoded by k141_93_11. Rhea 28574, 28575; MetaNetX MNXR104466.
- ATP [cytosol] + H2O [cytosol] + Spermidine [extracellular space] => ADP [cytosol] + H+ [cytosol] + Phosphate [cytosol] + Spermidine [cytosol]. Spermidine transport via ABC system (EC 3.6.3.31), encoded by k141_225_18 or k141_225_20 or (k141_225_18 and k141_225_20 and k141_225_21) or (k141_203_20 and k141_203_21 and k141_203_22 and k141_225_21) or (k141_203_21 and k141_225_18 and k141_225_20 and k141_225_21) or (k141_203_23 and k141_225_18 and k141_225_19 and k141_225_20). Rhea 29999, 30000; MetaNetX MNXR104494.
- ATP [cytosol] + H2O [cytosol] + Sucrose [periplasm] => ADP [cytosol] + H+ [cytosol] + Phosphate [cytosol] + Sucrose [cytosol]. Sucrose ABC transporter (periplasm), encoded by k141_239_9 and k141_247_64. MetaNetX MNXR104639.
- Phosphoenolpyruvate [cytosol] + Sucrose [extracellular space] => Pyruvate [cytosol] + Sucrose 6-phosphate [cytosol]. Sucrose transport via PEP:Pyr PTS, encoded by k141_204_11 or k141_267_14 or (k141_204_11 and k141_267_14) or (k141_267_14 and k141_267_26). MetaNetX MNXR104643.
- ATP [cytosol] + H2O [cytosol] + Sulfoacetate [extracellular space] => ADP [cytosol] + H+ [cytosol] + Phosphate [cytosol] + Sulfoacetate [cytosol]. Sulfoacetate transport via ABC system, encoded by k141_14_26 and k141_222_21. MetaNetX MNXR104645.
- ATP [cytosol] + H2O [cytosol] + Sulfate [extracellular space] => ADP [cytosol] + H+ [cytosol] + Phosphate [cytosol] + Sulfate [cytosol]. Sulfate transport via ABC system (EC 3.6.3.25), encoded by k141_267_19 or (k141_203_117 and k141_203_118) or (k141_203_117 and k141_267_20) or (k141_203_118 and k141_282_45) or (k141_267_20 and k141_282_45) or (k141_267_19 and k141_267_20 and k141_267_21 and k141_5_19). Rhea 10192, 10193; MetaNetX MNXR104655.
- Sulfur [extracellular space] <=> Sulfur [cytosol]. Sulfur diffusion, spontaneous (no gene). MetaNetX MNXR138845.
- ATP [cytosol] + H2O [cytosol] + Taurine [extracellular space] => ADP [cytosol] + H+ [cytosol] + Phosphate [cytosol] + Taurine [cytosol]. Taurine transport via ABC system (EC 3.6.3.36), encoded by k141_222_20 or k141_222_21 or k141_222_22 or (k141_14_26 and k141_222_21) or (k141_14_25 and k141_14_26 and k141_14_28). Rhea 14613, 14614; MetaNetX MNXR104732.
- H+ [extracellular space] + Thymidine [extracellular space] => H+ [cytosol] + Thymidine [cytosol]. Thymidine transport in via proton symport, encoded by k141_140_18 or k141_142_26 or k141_193_29. Rhea 29955, 29956; MetaNetX MNXR104818.
- ATP [cytosol] + H2O [cytosol] + Thiamin [extracellular space] => ADP [cytosol] + H+ [cytosol] + Phosphate [cytosol] + Thiamin [cytosol]. Thiamine transport via ABC system, encoded by k141_203_62. MetaNetX MNXR138862.
- H+ [extracellular space] + L-Threonine [extracellular space] => H+ [cytosol] + L-Threonine [cytosol]. L threonine reversible transport via proton symport, encoded by k141_20_12. Rhea 28883, 28884; MetaNetX MNXR104850.
- ATP [cytosol] + H2O [cytosol] + Trehalose [extracellular space] => ADP [cytosol] + H+ [cytosol] + Phosphate [cytosol] + Trehalose [cytosol]. Trehalose  transport via ABC system, encoded by (k141_239_10 and k141_239_8) or (k141_239_8 and k141_247_64). MetaNetX MNXR104930.
- Phosphoenolpyruvate [cytosol] + Trehalose [extracellular space] => Pyruvate [cytosol] + Alpha,alpha'-Trehalose 6-phosphate [cytosol]. Trehalose transport via PEP:Pyr PTS (EC 2.7.1.69), encoded by (k141_204_11 and k141_267_14) or (k141_225_43 and k141_234_76) or (k141_267_14 and k141_79_54). MetaNetX MNXR104931.
- H+ [extracellular space] + L-Tryptophan [extracellular space] => H+ [cytosol] + L-Tryptophan [cytosol]. L tryptophan reversible transport via proton symport, encoded by k141_20_12 or k141_282_2. Rhea 28879, 28880; MetaNetX MNXR104950.
- H+ [extracellular space] + Thiosulfate [extracellular space] => H+ [cytosol] + Thiosulfate [cytosol]. Thiosulfate permease, encoded by k141_190_78.
- ATP [cytosol] + H2O [cytosol] + Thiosulfate [extracellular space] => ADP [cytosol] + H+ [cytosol] + Phosphate [cytosol] + Thiosulfate [cytosol]. Thiosulfate transport via ABC system (EC 3.6.3.25), encoded by (k141_203_117 and k141_203_118) or (k141_203_117 and k141_267_20) or (k141_203_118 and k141_282_45) or (k141_267_20 and k141_282_45) or (k141_267_19 and k141_267_20 and k141_267_21 and k141_5_19). Rhea 29871, 29872; MetaNetX MNXR104964.
- H+ [periplasm] + Tetradecanoate (n-C14:0) [periplasm] => H+ [cytosol] + Tetradecanoate (n-C14:0) [cytosol]. Tetradecanoate transport via proton symport, encoded by k141_163_13. MetaNetX MNXR104971.
- H+ [extracellular space] + Tetracycline [cytosol] => H+ [cytosol] + Tetracycline [extracellular space]. Tetracyline/H+ Antiport, encoded by k141_225_92.
- H+ [extracellular space] + L-Tyrosine [extracellular space] => H+ [cytosol] + L-Tyrosine [cytosol]. L tyrosine reversible transport via proton symport, encoded by k141_20_12 or k141_282_2. Rhea 28875, 28876; MetaNetX MNXR105003.
- H+ [extracellular space] + Urate [extracellular space] => H+ [cytosol] + Urate [cytosol]. Urate permease, encoded by k141_277_11. MetaNetX MNXR105146.
- H+ [extracellular space] + Uracil [extracellular space] => H+ [cytosol] + Uracil [cytosol]. Uracil transport in via proton symport, encoded by k141_134_40 or k141_225_128 or k141_228_4 or k141_277_11. Rhea 29239, 29240; MetaNetX MNXR105148.
- ATP [cytosol] + H2O [cytosol] + L-Valine [extracellular space] => ADP [cytosol] + H+ [cytosol] + Phosphate [cytosol] + L-Valine [cytosol]. L-valine transport via ABC system, encoded by k141_203_73 or k141_225_176 or k141_88_218 or k141_88_219 or (k141_187_113 and k141_187_114 and k141_187_115 and k141_187_116). Rhea 29803, 29804; MetaNetX MNXR105187.
- H+ [extracellular space] + L-Valine [extracellular space] => H+ [cytosol] + L-Valine [cytosol]. L valine reversible transport via proton symport, encoded by k141_248_15. MetaNetX MNXR105188.
- H+ [extracellular space] + Xanthine [extracellular space] => H+ [cytosol] + Xanthine [cytosol]. Xanthine transport in via proton symport, encoded by k141_105_38 or k141_134_40 or k141_225_128 or k141_277_11. Rhea 29663, 29664; MetaNetX MNXR105227.
- ATP [cytosol] + H2O [cytosol] + Xylotriose [extracellular space] => ADP [cytosol] + H+ [cytosol] + Phosphate [cytosol] + Xylotriose [cytosol]. Xylotriose ABC transport, encoded by k141_247_44. MetaNetX MNXR105250.
- ATP [cytosol] + H2O [cytosol] + Xylan (4 backbone units, 1 glcur side chain) [extracellular space] => ADP [cytosol] + H+ [cytosol] + Phosphate [cytosol] + Xylan (4 backbone units, 1 glcur side chain) [cytosol]. Oligo-xylan ABC transport, encoded by k141_247_44 or (k141_116_8 and k141_142_11 and k141_92_12 and k141_92_7 and k141_92_8). MetaNetX MNXR105251.
- ATP [cytosol] + H2O [cytosol] + Xylobiose [extracellular space] => ADP [cytosol] + H+ [cytosol] + Phosphate [cytosol] + Xylobiose [cytosol]. Xylobiose ABC transport, encoded by k141_247_44. MetaNetX MNXR105252.
- ATP [cytosol] + H2O [cytosol] + D-Xylose [extracellular space] => ADP [cytosol] + H+ [cytosol] + Phosphate [cytosol] + D-Xylose [cytosol]. D-xylose transport via ABC system, encoded by k141_247_44 or (k141_145_16 and k141_75_3) or (k141_116_8 and k141_142_11 and k141_92_12 and k141_92_7 and k141_92_8). Rhea 29899, 29900; MetaNetX MNXR105268.
- H+ [extracellular space] + D-Xylose [extracellular space] => H+ [cytosol] + D-Xylose [cytosol]. D-xylose transport in via proton symport, encoded by k141_19_16 or k141_273_32. Rhea 28959, 28960; MetaNetX MNXR105271.
- Folate [extracellular space] => Folate [cytosol]. Facilitated diffusion, encoded by k141_220_9. MetaNetX MNXR105408.
- R Acetoin [extracellular space] + ATP [cytosol] + H2O [cytosol] => R Acetoin [cytosol] + ADP [cytosol] + H+ [cytosol] + Phosphate [cytosol]. Acetoin transport via ABC system, encoded by k141_225_27 or (k141_203_87 and k141_225_27). MetaNetX MNXR95424.
- R Acetoin [cytosol] + ATP [cytosol] + H2O [cytosol] => R Acetoin [extracellular space] + ADP [cytosol] + H+ [cytosol] + Phosphate [cytosol]. Acetoin efflux  via ABC system, encoded by k141_203_87 and k141_225_27. MetaNetX MNXR95425.
- L-Arginine [extracellular space] + L Ornithine [cytosol] <=> L-Arginine [cytosol] + L Ornithine [extracellular space]. Arginineornithine antiporter, encoded by k141_124_7.
- H+ [extracellular space] + L Ornithine [extracellular space] => H+ [cytosol] + L Ornithine [cytosol]. Ornithine transport in via proton symport, encoded by k141_124_7. MetaNetX MNXR102224.
- Cadmium [cytosol] + H+ [extracellular space] + Potassium [extracellular space] => Cadmium [extracellular space] + H+ [cytosol] + Potassium [cytosol]. Cadminum transport out via antiport, encoded by k141_203_130. MetaNetX MNXR96498.
- Potassium [extracellular space] <=> Potassium [cytosol]. Potassium transport via uniport (facilitated diffusion), encoded by k141_116_3. Rhea 29463, 29464; MetaNetX MNXR100950.
- Potassium [cytosol] + Sodium [extracellular space] => Potassium [extracellular space] + Sodium [cytosol]. NAKtr, encoded by k141_231_2. MetaNetX MNXR101907.
- ATP [cytosol] + H2O [cytosol] + Potassium [extracellular space] => ADP [cytosol] + H+ [cytosol] + Potassium [cytosol] + Phosphate [cytosol]. Potassium ABC transporter (EC 3.6.3.10, 3.6.3.12), encoded by k141_262_50 or k141_262_51 or (k141_262_50 and k141_262_51) or (k141_262_49 and k141_262_50 and k141_262_51). Rhea 16777, 16778; MetaNetX MNXR100657.
- Potassium [cytosol] + Ammonium [extracellular space] => Potassium [extracellular space] + Ammonium [cytosol]. Ammonium transport out via K+ antiport, encoded by k141_240_10. MetaNetX MNXR101952.
- H+ [extracellular space] + Potassium [extracellular space] + Zinc [cytosol] => H+ [cytosol] + Potassium [cytosol] + Zinc [extracellular space]. Zinc transport out via antiport, encoded by k141_203_130. MetaNetX MNXR105279.
- ATP [cytosol] + H2O [cytosol] + Zinc [extracellular space] => ADP [cytosol] + H+ [cytosol] + Phosphate [cytosol] + Zinc [cytosol]. Zinc transport via ABC system (EC 3.6.3.5), encoded by k141_187_128 or k141_245_4 or k141_88_166 or (k141_125_74 and k141_88_166) or (k141_245_6 and k141_88_166) or (k141_88_166 and k141_88_167) or (k141_245_6 and k141_88_165 and k141_88_166) or (k141_157_2 and k141_187_136 and k141_187_137 and k141_187_138 and k141_187_139). Rhea 29795, 29796; MetaNetX MNXR105281.
- ATP [cytosol] + Choline [extracellular space] + H2O [cytosol] => ADP [cytosol] + Choline [cytosol] + H+ [cytosol] + Phosphate [cytosol]. Choline transport via ABC system, encoded by k141_46_14 or (k141_46_13 and k141_46_14) or (k141_46_14 and k141_46_15 and k141_79_22). Rhea 38715, 38716; MetaNetX MNXR96691.
- ATP [cytosol] + Choline [cytosol] + H2O [cytosol] => ADP [cytosol] + Choline [extracellular space] + H+ [cytosol] + Phosphate [cytosol]. T00114b, encoded by k141_46_14.
- Co2+ [cytosol] <=> Co2+ [extracellular space]. Cobalt (Co+2) transport via diffusion (extracellular to cytoplasm), encoded by k141_5_16 or k141_84_50. Rhea 28578, 28579; MetaNetX MNXR96821.
- ATP [cytosol] + Co2+ [extracellular space] + H2O [cytosol] => ADP [cytosol] + Co2+ [cytosol] + H+ [cytosol] + Phosphate [cytosol]. Cobalt transport via ABC system, encoded by k141_203_62 or k141_91_21 or (k141_220_9 and k141_256_10) or (k141_157_2 and k141_187_136 and k141_187_137 and k141_187_138 and k141_187_139). Rhea 32779, 32780; MetaNetX MNXR96862.
- ATP [cytosol] + Copper [extracellular space] + H2O [cytosol] => ADP [cytosol] + Copper [cytosol] + H+ [cytosol] + Phosphate [cytosol]. Copper transport via ABC system (EC 3.6.3.4), encoded by k141_228_33. Rhea 10376, 10377; MetaNetX MNXR96952.
- ATP [cytosol] + Copper [cytosol] + H2O [cytosol] => ADP [cytosol] + Copper [extracellular space] + H+ [cytosol] + Phosphate [cytosol]. Copper export via ATPase (EC 3.6.3.4), encoded by k141_228_33. Rhea 10376, 10377; MetaNetX MNXR96950.
- L-Lactate [extracellular space] <=> L-Lactate [cytosol]. LACLt2, encoded by k141_277_60.
- H+ [extracellular space] + L-Lactate [cytosol] => H+ [cytosol] + L-Lactate [extracellular space]. L LACt3, encoded by k141_272_19. MetaNetX MNXR101278.
- 2 H+ [extracellular space] + L-Lactate [cytosol] + L-Malate [extracellular space] + Sodium [cytosol] => 2 H+ [cytosol] + L-Lactate [extracellular space] + L-Malate [cytosol] + Sodium [extracellular space]. Malate HNa lactate antiporter, encoded by k141_91_118. MetaNetX MNXR101369.
- ATP [cytosol] + H2O [cytosol] + Magnesium [extracellular space] => ADP [cytosol] + H+ [cytosol] + Magnesium [cytosol] + Phosphate [cytosol]. Magnesium transport via ABC system (EC 3.6.3.2), encoded by k141_204_9. Rhea 10260, 10261; MetaNetX MNXR101505.
- Magnesium [cytosol] <=> Magnesium [extracellular space]. Magnesium transport in/out via permease (no H+), encoded by k141_139_12 or k141_5_16 or k141_84_50. Rhea 29827, 29828; MetaNetX MNXR101507.
- ATP [cytosol] + H2O [cytosol] + Manganese [extracellular space] => ADP [cytosol] + H+ [cytosol] + Manganese [cytosol] + Phosphate [cytosol]. Manganese transport via ABC system (EC 3.6.3.35), encoded by k141_81_14 or k141_88_166 or (k141_245_4 and k141_245_5) or (k141_203_122 and k141_245_3 and k141_245_6) or (k141_245_3 and k141_245_5 and k141_88_166). Rhea 17365, 17366; MetaNetX MNXR101680.
- ATP [cytosol] + H2O [cytosol] + Manganese [cytosol] => ADP [cytosol] + H+ [cytosol] + Manganese [extracellular space] + Phosphate [cytosol]. T0034b (EC 3.6.3.35), encoded by k141_88_167.
- H+ [extracellular space] + Manganese [extracellular space] => H+ [cytosol] + Manganese [cytosol]. Manganese transport in via proton symport, encoded by k141_140_16. Rhea 29007, 29008; MetaNetX MNXR101681.
- 2 H+ [extracellular space] + Manganese [cytosol] => 2 H+ [cytosol] + Manganese [extracellular space]. Mn2t, encoded by k141_140_16.
- ATP [cytosol] + H2O [cytosol] + Molybdate [extracellular space] => ADP [cytosol] + H+ [cytosol] + Molybdate [cytosol] + Phosphate [cytosol]. Molybdate transport via ABC system (EC 3.6.3.29), encoded by k141_203_117 or k141_203_118 or (k141_203_117 and k141_203_118) or (k141_203_117 and k141_267_20) or (k141_203_118 and k141_203_119) or (k141_203_118 and k141_282_45) or (k141_203_118 and k141_88_18) or (k141_267_20 and k141_282_45) or (k141_203_117 and k141_203_118 and k141_203_119). Rhea 22020, 22021; MetaNetX MNXR101689.
- ATP [cytosol] + H2O [cytosol] + Molybdate [cytosol] => ADP [cytosol] + H+ [cytosol] + Molybdate [extracellular space] + Phosphate [cytosol]. T06232b (EC 3.6.3.29), encoded by k141_203_118 and k141_88_18.
- ATP [cytosol] + H2O [cytosol] + Nickel [extracellular space] => ADP [cytosol] + H+ [cytosol] + Nickel [cytosol] + Phosphate [cytosol]. Nickel transport via ABC system (EC 3.6.3.24), encoded by k141_107_15 or (k141_142_11 and k141_187_138 and k141_247_45) or (k141_187_136 and k141_187_138 and k141_187_139 and k141_203_48) or (k141_157_2 and k141_187_136 and k141_187_137 and k141_187_138 and k141_187_139). Rhea 15557, 15558; MetaNetX MNXR101959.
- Nickel [cytosol] <=> Nickel [extracellular space]. Nickel transport in/out via permease(noH+), encoded by k141_84_50. Rhea 29831, 29832; MetaNetX MNXR101958.
- H+ [extracellular space] + Nitrite [extracellular space] => H+ [cytosol] + Nitrite [cytosol]. Nitrite transport in via proton symport, reversible, encoded by k141_134_35 or k141_187_30 or k141_40_12. MetaNetX MNXR101984.
- H+ [extracellular space] + Nitrite [cytosol] => H+ [cytosol] + Nitrite [extracellular space]. Nitrite transport out via proton antiport, encoded by k141_187_30. Rhea 28979, 28980; MetaNetX MNXR101985.
- ATP [cytosol] + H2O [cytosol] + D-Ribose [extracellular space] => ADP [cytosol] + H+ [cytosol] + Phosphate [cytosol] + D-Ribose [cytosol]. D-ribose transport via ABC system (EC 3.6.3.17), encoded by k141_187_109 or (k141_239_8 and k141_247_64) or (k141_75_3 and k141_75_4) or (k141_145_16 and k141_272_4 and k141_92_36) or (k141_187_108 and k141_187_110 and k141_239_8) or (k141_75_3 and k141_75_4 and k141_75_5) or (k141_75_2 and k141_75_3 and k141_75_4 and k141_75_5). Rhea 29903, 29904; MetaNetX MNXR104034.
- ATP [cytosol] + H2O [cytosol] + D-Ribose [cytosol] => ADP [cytosol] + H+ [cytosol] + Phosphate [cytosol] + D-Ribose [extracellular space]. D ribose transport out via ABC system, encoded by k141_75_2 and k141_75_3 and k141_75_4 and k141_75_5. Rhea 29903, 29904; MetaNetX MNXR104035.